Peptidoglycan biosynthesis in Lactiplantibacillus plantarum
Subsystem of Lactobacillus plantarum strain JBE490 (Tjmoutinho/Lactobacillus), a genome-scale metabolic model of Lactiplantibacillus plantarum. It holds 7 reactions and 5 genes.
The model file names no subsystems; reactions are grouped by the subsystem or pathway that their identifiers have in BiGG, VMH, KEGG or MetaCyc, so a group may be only a fragment of its pathway.

1. UDP-N-acetylmuramoyl-L-alanyl-D-glutamate:L-lysine gamma-ligase (ADP-forming), EC 6.3.2.7
   ATP + L-Lysine + UDP-N-acetylmuramoyl-L-alanyl-D-glutamate <-> ADP + Phosphate + H+ + UDP-N-acetylmuramoyl-L-alanyl-D-glutamyl-L-lysine  (cytosol)
   Genes: 1590_._466_._peg_._1408

2. Undecaprenyl-diphosphate phosphohydrolase, EC 3.6.1.27
   H2O + Bactoprenyl diphosphate -> Phosphate + 2 H+ + Undecaprenylphosphate  (cytosol)
   Genes: 1590_._466_._peg_._3022

3. UDPMurAc(oyl-L-Ala-D-gamma-Glu-L-Lys-D-Ala-D-Ala):undecaprenyl-phosphate phospho-N-acetylmuramoyl-pentapeptide-transferase, EC 2.7.8.13
   Undecaprenylphosphate + UDPMurAc(oyl-L-Ala-D-gamma-Glu-L-Lys-D-Ala-D-Ala) <-> UMP + MurAc(oyl-L-Ala-D-gamma-Glu-L-Lys-D-Ala-D-Ala)-diphospho- undecaprenol  (cytosol)
   Genes: 1590_._466_._peg_._1945

4. UDP-N-acetylmuramoyl-L-alanyl-gamma-D-glutamyl-meso-2,6-diaminopimeloyl-D-alanyl-D-alanine:undecaprenyl-phosphate phospho-N-acetylmuramoyl-pentapeptide-transferase, EC 2.7.8.13
   Undecaprenylphosphate + UDP-N-acetylmuramoyl-L-alanyl-D-glutamyl-6-carboxy-L-lysyl-D-alanyl- D-alanine <-> UMP + Undecaprenyl-diphospho-N-acetylmuramoyl-L-alanyl-D-glutamyl-meso-2-6-diaminopimeloyl-D-alanyl-D-alanine  (cytosol)
   Genes: 1590_._466_._peg_._1945

5. UDP-N-acetyl-D-glucosamine:undecaprenyl-diphospho-N-acetylmuramoyl-L-alanyl-gamma-D-glutamyl-meso-2,6-diaminopimeloyl-D-alanyl-D-alanine 4-beta-N-acetylglucosaminlytransferase, EC 2.4.1.227
   UDP-N-acetylglucosamine + Undecaprenyl-diphospho-N-acetylmuramoyl-L-alanyl-D-glutamyl-meso-2-6-diaminopimeloyl-D-alanyl-D-alanine <-> UDP + Undecaprenyl-diphospho-N-acetylmuramoyl--N-acetylglucosamine-L-ala-D-glu-meso-2-6-diaminopimeloyl-D-ala-D-ala  (cytosol)
   Genes: 1590_._466_._peg_._1943

6. UDP-N-acetyl-D-glucosamine:N-acetyl-alpha-D-muramyl(oyl-L-Ala-gamma-D-Glu-L-Lys-D-Ala-D-Ala)-diphosphoundecaprenol 4-beta-N-acetylglucosaminlytransferase, EC 2.4.1.227
   UDP-N-acetylglucosamine + MurAc(oyl-L-Ala-D-gamma-Glu-L-Lys-D-Ala-D-Ala)-diphospho- undecaprenol <-> UDP + Undecaprenyl-diphospho-N-acetylmuramoyl-(N-acetylglucosamine)-L-alanyl-gamma-D-glutamyl-L-lysyl-D-alanyl-D-alanine  (cytosol)
   Genes: 1590_._466_._peg_._1943

7. Undecaprenyl-diphospho-N-acetylmuramoyl-(N-acetylglucosamine)-L-alanyl-gamma-D-glutamyl-L-lysyl-D-alanyl-D-alanine:ammonia ligase (ADP-forming), EC 6.3.5.-
   ATP + NH3 + Undecaprenyl-diphospho-N-acetylmuramoyl-(N-acetylglucosamine)-L-alanyl-gamma-D-glutamyl-L-lysyl-D-alanyl-D-alanine -> ADP + Phosphate + H+ + Undecaprenyl-diphospho-N-acetylmuramoyl-(N-acetylglucosamine)-L-alanyl-D-isoglutaminyl-L-lysyl-D-alanyl-D-alanine  (cytosol)
   Genes: 1590_._466_._peg_._1418